A KEGG organism pathway
Organism: Burkholderia cepacia ATCC 25416 (Prokaryotes > Bacteria > Betaproteobacteria > Burkholderia)
Projected from a reference pathway through KEGG orthologs, so not all of it need apply to this organism.

Reaction sequence 1
1) Pyruvate => (S)-2-Acetolactate. (S)-2-Acetolactate + CO2 <=> 2 Pyruvate (R00226, EC 2.2.1.6). Catalysed by acetolactate synthase I/II/III large subunit: APZ15_04625, APZ15_16660, APZ15_20345, APZ15_20905, APZ15_29500; acetolactate synthase I/III small subunit: APZ15_16655.
2) (S)-2-Acetolactate <=> 3-Hydroxy-3-methyl-2-oxobutanoic acid (R05071, EC 1.1.1.86). Catalysed by ketol-acid reductoisomerase: APZ15_16650.
3) 3-Hydroxy-3-methyl-2-oxobutanoic acid <=> (R)-2,3-Dihydroxy-3-methylbutanoate. (R)-2,3-Dihydroxy-3-methylbutanoate + NADP+ <=> 3-Hydroxy-3-methyl-2-oxobutanoic acid + NADPH + H+ (R04440, EC 1.1.1.86). Catalysed by ketol-acid reductoisomerase: APZ15_16650.
  Alternative to steps 2-3: (S)-2-Acetolactate => (R)-2,3-Dihydroxy-3-methylbutanoate. (R)-2,3-Dihydroxy-3-methylbutanoate + NADP+ <=> (S)-2-Acetolactate + NADPH + H+ (R04439, EC 1.1.1.86). Catalysed by ketol-acid reductoisomerase: APZ15_16650.
4) (R)-2,3-Dihydroxy-3-methylbutanoate => 3-Methyl-2-oxobutanoic acid. (R)-2,3-Dihydroxy-3-methylbutanoate <=> 3-Methyl-2-oxobutanoic acid + H2O (R04441, EC 4.2.1.9). Catalysed by dihydroxy-acid dehydratase: APZ15_00145, APZ15_18375, APZ15_22040.
5) 3-Methyl-2-oxobutanoic acid => L-Valine. L-Valine + 2-Oxoglutarate <=> 3-Methyl-2-oxobutanoic acid + L-Glutamate (R01214, EC 2.6.1.42). Catalysed by branched-chain amino acid aminotransferase: APZ15_01055.
6) New starting compound: 2-Oxobutanoate => (S)-2-Aceto-2-hydroxybutanoate. Pyruvate + 2-Oxobutanoate <=> (S)-2-Aceto-2-hydroxybutanoate + CO2 (R08648, EC 2.2.1.6). Catalysed by acetolactate synthase I/II/III large subunit: APZ15_04625, APZ15_16660, APZ15_20345, APZ15_20905, APZ15_29500; acetolactate synthase I/III small subunit: APZ15_16655.
7) (S)-2-Aceto-2-hydroxybutanoate <=> (R)-3-Hydroxy-3-methyl-2-oxopentanoate (R05069, EC 1.1.1.86). Catalysed by ketol-acid reductoisomerase: APZ15_16650.
8) (R)-3-Hydroxy-3-methyl-2-oxopentanoate <=> (R)-2,3-Dihydroxy-3-methylpentanoate. (R)-2,3-Dihydroxy-3-methylpentanoate + NADP+ <=> (R)-3-Hydroxy-3-methyl-2-oxopentanoate + NADPH + H+ (R05068, EC 1.1.1.86). Catalysed by ketol-acid reductoisomerase: APZ15_16650.
9) (R)-2,3-Dihydroxy-3-methylpentanoate => (S)-3-Methyl-2-oxopentanoic acid. (R)-2,3-Dihydroxy-3-methylpentanoate <=> (S)-3-Methyl-2-oxopentanoic acid + H2O (R05070, EC 4.2.1.9). Catalysed by dihydroxy-acid dehydratase: APZ15_00145, APZ15_18375, APZ15_22040.
10) (S)-3-Methyl-2-oxopentanoic acid => L-Isoleucine. L-Isoleucine + 2-Oxoglutarate <=> (S)-3-Methyl-2-oxopentanoic acid + L-Glutamate (R02199, EC 2.6.1.42). Catalysed by branched-chain amino acid aminotransferase: APZ15_01055.

Reaction sequence 2
1) 3-Methyl-2-oxobutanoic acid + Acetyl-CoA => alpha-Isopropylmalate. alpha-Isopropylmalate + CoA <=> Acetyl-CoA + 3-Methyl-2-oxobutanoic acid + H2O (R01213, EC 2.3.3.13). Catalysed by 2-isopropylmalate synthase: APZ15_01930, APZ15_16635, APZ15_25970.
2) alpha-Isopropylmalate <=> (2R,3S)-3-Isopropylmalate. alpha-Isopropylmalate <=> 2-Isopropylmaleate + H2O (R03968, EC 4.2.1.33). Catalysed by 3-isopropylmalate/(R)-2-methylmalate dehydratase large subunit: APZ15_19515; 3-isopropylmalate/(R)-2-methylmalate dehydratase small subunit: APZ15_19505. Then: (2R,3S)-3-Isopropylmalate <=> 2-Isopropylmaleate + H2O (R04001, EC 4.2.1.33). Catalysed by 3-isopropylmalate/(R)-2-methylmalate dehydratase large subunit: APZ15_19515; 3-isopropylmalate/(R)-2-methylmalate dehydratase small subunit: APZ15_19505.
3) (2R,3S)-3-Isopropylmalate => 4-Methyl-2-oxopentanoate. (2R,3S)-3-Isopropylmalate + NAD+ <=> (2S)-2-Isopropyl-3-oxosuccinate + NADH + H+ (R04426, EC 1.1.1.85). Catalysed by 3-isopropylmalate dehydrogenase: APZ15_19500. Then: 4-Methyl-2-oxopentanoate + CO2 <=> (2S)-2-Isopropyl-3-oxosuccinate (R01652). Non-enzymatic.

Reaction sequence 3 (genes listed for only part of it)
1) Pyruvate => (R)-2-Methylmalate. Reaction R07399. No gene is listed for this step.
2) (R)-2-Methylmalate => 2-Methylmaleate. (R)-2-Methylmalate <=> 2-Methylmaleate + H2O (R03896, EC 4.2.1.35). Catalysed by 3-isopropylmalate/(R)-2-methylmalate dehydratase large subunit: APZ15_19515; 3-isopropylmalate/(R)-2-methylmalate dehydratase small subunit: APZ15_19505.
3) 2-Methylmaleate => D-erythro-3-Methylmalate. 2-Methylmaleate + H2O <=> D-erythro-3-Methylmalate (R03898, EC 4.2.1.35). Catalysed by 3-isopropylmalate/(R)-2-methylmalate dehydratase large subunit: APZ15_19515; 3-isopropylmalate/(R)-2-methylmalate dehydratase small subunit: APZ15_19505.
4) D-erythro-3-Methylmalate => 2-Oxobutanoate. 2-Oxobutanoate + CO2 + NADH + H+ <=> D-erythro-3-Methylmalate + NAD+ (R00994, EC 1.1.1.85). Catalysed by 3-isopropylmalate dehydrogenase: APZ15_19500.

Further reactions
  L-Threonine => 2-Oxobutanoate. L-Threonine <=> 2-Oxobutanoate + Ammonia (R00996, EC 4.3.1.19). Catalysed by threonine dehydratase: APZ15_01540, APZ15_14695, APZ15_38315; L-serine/L-threonine ammonia-lyase: APZ15_09995.
  3-Methyl-2-oxobutanoic acid <=> L-Valine. L-Valine + Pyruvate <=> 3-Methyl-2-oxobutanoic acid + L-Alanine (R01215, EC 2.6.1.66). Catalysed by alanine-synthesizing transaminase: APZ15_14230.
  L-Leucine <=> 4-Methyl-2-oxopentanoate. L-Leucine + 2-Oxoglutarate <=> 4-Methyl-2-oxopentanoate + L-Glutamate (R01090, EC 2.6.1.42). Catalysed by branched-chain amino acid aminotransferase: APZ15_01055.

This pathway is Valine, leucine and isoleucine biosynthesis - Burkholderia cepacia ATCC 25416.
KEGG pathway bcep00290
Class: Metabolism > Amino acid metabolism

Modules complete in this genome
  Valine/isoleucine biosynthesis, pyruvate => valine / 2-oxobutanoate => isoleucine (M00019)
  Isoleucine biosynthesis, threonine => 2-oxobutanoate => isoleucine (M00570)
  Leucine biosynthesis, 2-oxoisovalerate => 2-oxoisocaproate (M00432)
